model (SysBioChalmers/EnzymeConstrained_humanModels): Fatty acid activation (endoplasmic reticular)
Organism: Homo sapiens
55 reactions and 10 genes.

1. Long-Chain-Fatty-Acid Coenzyme A Ligase, EC 6.2.1.3
   AMP + lauroyl-CoA + PPi ⇌ ATP + CoA + lauric acid  (endoplasmic reticulum)
   Genes: ACSL4 or ACSBG1 or ACSL3 or ACSBG2 or SLC27A2 or ACSL1 or ACSL6 or ACSL5

2. Long-Chain-Fatty-Acid Coenzyme A Ligase, EC 6.2.1.3
   AMP + PPi + tridecanoyl-CoA ⇌ ATP + CoA + tridecylic acid  (endoplasmic reticulum)
   Genes: ACSL4 or ACSBG1 or ACSL3 or ACSBG2 or SLC27A2 or ACSL1 or ACSL6 or ACSL5

3. Long-Chain-Fatty-Acid Coenzyme A Ligase, EC 6.2.1.3
   AMP + myristoyl-CoA + PPi ⇌ ATP + CoA + myristic acid  (endoplasmic reticulum)
   Genes: ACSL4 or ACSBG1 or ACSL3 or ACSBG2 or SLC27A2 or ACSL1 or ACSL6 or ACSL5

4. Long-Chain-Fatty-Acid Coenzyme A Ligase, EC 6.2.1.3
   5-tetradecenoyl-CoA + AMP + PPi ⇌ ATP + CoA + physeteric acid  (endoplasmic reticulum)
   Genes: ACSL4 or ACSBG1 or ACSL3 or ACSBG2 or SLC27A2 or ACSL1 or ACSL6 or ACSL5

5. Long-Chain-Fatty-Acid Coenzyme A Ligase, EC 6.2.1.3
   (9E)-tetradecenoic acid + ATP + CoA ⇌ (9E)-tetradecenoyl-CoA + AMP + PPi  (endoplasmic reticulum)
   Genes: ACSL4 or ACSBG1 or ACSL3 or ACSBG2 or SLC27A2 or ACSL1 or ACSL6 or ACSL5

6. Long-Chain-Fatty-Acid Coenzyme A Ligase, EC 6.2.1.3
   (7Z)-tetradecenoic acid + ATP + CoA ⇌ (7Z)-tetradecenoyl-CoA + AMP + PPi  (endoplasmic reticulum)
   Genes: ACSL4 or ACSBG1 or ACSL3 or ACSBG2 or SLC27A2 or ACSL1 or ACSL6 or ACSL5

7. Long-Chain-Fatty-Acid Coenzyme A Ligase, EC 6.2.1.3
   AMP + pentadecanoyl-CoA + PPi ⇌ ATP + CoA + pentadecylic acid  (endoplasmic reticulum)
   Genes: ACSL4 or ACSBG1 or ACSL3 or ACSBG2 or SLC27A2 or ACSL1 or ACSL6 or ACSL5

8. HMR_2949, EC 6.2.1.3
   AMP + palmitoyl-CoA + PPi ⇌ ATP + CoA + palmitate  (endoplasmic reticulum)
   Genes: ACSL4 or ACSBG1 or ACSL3 or ACSBG2 or SLC27A2 or ACSL1 or ACSL6 or ACSL5
   Evidence: PMID 8584017, 10548543, 17379924, 17681178

9. Long-Chain-Fatty-Acid Coenzyme A Ligase, EC 6.2.1.3
   7-hexadecenoyl-CoA + AMP + PPi ⇌ 7-palmitoleic acid + ATP + CoA  (endoplasmic reticulum)
   Genes: ACSL4 or ACSBG1 or ACSL3 or ACSBG2 or SLC27A2 or ACSL1 or ACSL6 or ACSL5

10. HMR_2952, EC 6.2.1.3
   AMP + palmitoleoyl-CoA + PPi ⇌ ATP + CoA + palmitolate  (endoplasmic reticulum)
   Genes: ACSL4 or ACSBG1 or ACSL3 or ACSBG2 or SLC27A2 or ACSL1 or ACSL6 or ACSL5
   Evidence: PMID 8584017, 9784915, 10479480

11. Long-Chain-Fatty-Acid Coenzyme A Ligase, EC 6.2.1.3
   AMP + heptadecanoyl-CoA + PPi ⇌ ATP + CoA + margaric acid  (endoplasmic reticulum)
   Genes: ACSL4 or ACSBG1 or ACSL3 or ACSBG2 or SLC27A2 or ACSL1 or ACSL6 or ACSL5

12. Long-Chain-Fatty-Acid Coenzyme A Ligase, EC 6.2.1.3
   (10Z)-heptadecenoic acid + ATP + CoA ⇌ (10Z)-heptadecenoyl-CoA + AMP + PPi  (endoplasmic reticulum)
   Genes: ACSL4 or ACSBG1 or ACSL3 or ACSBG2 or SLC27A2 or ACSL1 or ACSL6 or ACSL5

13. Long-Chain-Fatty-Acid Coenzyme A Ligase, EC 6.2.1.3
   9-heptadecenoyl-CoA + AMP + PPi ⇌ 9-heptadecylenic acid + ATP + CoA  (endoplasmic reticulum)
   Genes: ACSL4 or ACSBG1 or ACSL3 or ACSBG2 or SLC27A2 or ACSL1 or ACSL6 or ACSL5

14. Long-Chain-Fatty-Acid Coenzyme A Ligase, EC 6.2.1.3
   AMP + PPi + stearoyl-CoA ⇌ ATP + CoA + stearate  (endoplasmic reticulum)
   Genes: ACSL4 or ACSBG1 or ACOT2 or ACSL3 or ACSBG2 or SLC27A2 or ACSL1 or ACSL6 or ACOT4 or ACSL5
   Evidence: PMID 8584017

15. HMR_2959, EC 6.2.1.3
   ATP + CoA + oleate → AMP + oleoyl-CoA + PPi  (endoplasmic reticulum)
   Genes: ACSL4 or ACSBG1 or ACSL3 or ACSBG2 or SLC27A2 or ACSL1 or ACSL6 or ACSL5
   Evidence: PMID 8584017

16. Long-Chain-Fatty-Acid Coenzyme A Ligase, EC 6.2.1.3
   (9E)-octadecenoyl-CoA + AMP + PPi ⇌ ATP + CoA + elaidate  (endoplasmic reticulum)
   Genes: ACSL4 or ACSBG1 or ACSL3 or ACSBG2 or SLC27A2 or ACSL1 or ACSL6 or ACSL5

17. Long-Chain-Fatty-Acid Coenzyme A Ligase, EC 6.2.1.3
   (13Z)-octadecenoic acid + ATP + CoA ⇌ (13Z)-octadecenoyl-CoA + AMP + PPi  (endoplasmic reticulum)
   Genes: ACSL4 or ACSBG1 or ACSL3 or ACSBG2 or SLC27A2 or ACSL1 or ACSL6 or ACSL5

18. Long-Chain-Fatty-Acid Coenzyme A Ligase, EC 6.2.1.3
   AMP + cis-vaccenoyl-CoA + PPi ⇌ ATP + cis-vaccenic acid + CoA  (endoplasmic reticulum)
   Genes: ACSL4 or ACSBG1 or ACSL3 or ACSBG2 or SLC27A2 or ACSL1 or ACSL6 or ACSL5

19. Long-Chain-Fatty-Acid Coenzyme A Ligase, EC 6.2.1.3
   (6Z,9Z)-octadecadienoic acid + ATP + CoA ⇌ (6Z,9Z)-octadecadienoyl-CoA + AMP + PPi  (endoplasmic reticulum)
   Genes: ACSL4 or ACSBG1 or ACSL3 or ACSBG2 or SLC27A2 or ACSL1 or ACSL6 or ACSL5

20. Long-Chain-Fatty-Acid Coenzyme A Ligase, EC 6.2.1.3
   AMP + nonadecanoyl-CoA + PPi ⇌ ATP + CoA + nonadecylic acid  (endoplasmic reticulum)
   Genes: ACSL4 or ACSBG1 or ACSL3 or ACSBG2 or SLC27A2 or ACSL1 or ACSL6 or ACSL5

21. Long-Chain-Fatty-Acid Coenzyme A Ligase, EC 6.2.1.3
   AMP + eicosanoyl-CoA + PPi ⇌ ATP + CoA + eicosanoate  (endoplasmic reticulum)
   Genes: ACSL4 or ACSBG1 or ACSL3 or ACSBG2 or SLC27A2 or ACSL1 or ACSL6 or ACSL5

22. Long-Chain-Fatty-Acid Coenzyme A Ligase, EC 6.2.1.3
   (11Z)-eicosenoyl-CoA + AMP + PPi ⇌ ATP + cis-gondoic acid + CoA  (endoplasmic reticulum)
   Genes: ACSL4 or ACSBG1 or ACSL3 or ACSBG2 or SLC27A2 or ACSL1 or ACSL6 or ACSL5

23. Long-Chain-Fatty-Acid Coenzyme A Ligase, EC 6.2.1.3
   (13Z)-eicosenoic acid + ATP + CoA ⇌ (13Z)-eicosenoyl-CoA + AMP + PPi  (endoplasmic reticulum)
   Genes: ACSL4 or ACSBG1 or ACSL3 or ACSBG2 or SLC27A2 or ACSL1 or ACSL6 or ACSL5

24. Long-Chain-Fatty-Acid Coenzyme A Ligase, EC 6.2.1.3
   9-eicosenoic acid + ATP + CoA ⇌ 9-eicosenoyl-CoA + AMP + PPi  (endoplasmic reticulum)
   Genes: ACSL4 or ACSBG1 or ACSL3 or ACSBG2 or SLC27A2 or ACSL1 or ACSL6 or ACSL5

25. Long-Chain-Fatty-Acid Coenzyme A Ligase, EC 6.2.1.3
   (8Z,11Z)-eicosadienoyl-CoA + AMP + PPi ⇌ 8,11-eicosadienoic acid + ATP + CoA  (endoplasmic reticulum)
   Genes: ACSL4 or ACSBG1 or ACSL3 or ACSBG2 or SLC27A2 or ACSL1 or ACSL6 or ACSL5

26. Long-Chain-Fatty-Acid Coenzyme A Ligase, EC 6.2.1.3
   (5Z,8Z,11Z)-eicosatrienoyl-CoA + AMP + H+ + PPi ⇌ ATP + CoA + mead acid  (endoplasmic reticulum)
   Genes: ACSL4 or ACSBG1 or ACSL3 or ACSBG2 or SLC27A2 or ACSL1 or ACSL6 or ACSL5

27. Long-Chain-Fatty-Acid Coenzyme A Ligase, EC 6.2.1.3
   AMP + heneicosanoyl-CoA + PPi ⇌ ATP + CoA + henicosanoic acid  (endoplasmic reticulum)
   Genes: ACSL4 or ACSBG1 or ACSL3 or ACSBG2 or SLC27A2 or ACSL1 or ACSL6 or ACSL5

28. Long-Chain-Fatty-Acid Coenzyme A Ligase, EC 6.2.1.3
   AMP + docosanoyl-CoA + PPi ⇌ ATP + behenic acid + CoA  (endoplasmic reticulum)
   Genes: ACSL4 or ACSBG1 or ACSL3 or ACSBG2 or SLC27A2 or ACSL1 or ACSL6 or ACSL5

29. Long-Chain-Fatty-Acid Coenzyme A Ligase, EC 6.2.1.3
   (13Z)-docosenoyl-CoA + AMP + PPi ⇌ ATP + cis-erucic acid + CoA  (endoplasmic reticulum)
   Genes: ACSL4 or ACSBG1 or ACSL3 or ACSBG2 or SLC27A2 or ACSL1 or ACSL6 or ACSL5

30. Long-Chain-Fatty-Acid Coenzyme A Ligase, EC 6.2.1.3
   (11Z)-docosenoyl-CoA + AMP + PPi ⇌ ATP + cis-cetoleic acid + CoA  (endoplasmic reticulum)
   Genes: ACSL4 or ACSBG1 or ACSL3 or ACSBG2 or SLC27A2 or ACSL1 or ACSL6 or ACSL5

31. Long-Chain-Fatty-Acid Coenzyme A Ligase, EC 6.2.1.3
   AMP + PPi + tricosanoyl-CoA ⇌ ATP + CoA + tricosanoic acid  (endoplasmic reticulum)
   Genes: ACSL4 or ACSBG1 or ACSL3 or ACSBG2 or SLC27A2 or ACSL1 or ACSL6 or ACSL5

32. Long-Chain-Fatty-Acid Coenzyme A Ligase, EC 6.2.1.3
   AMP + PPi + tetracosanoyl-CoA ⇌ ATP + CoA + lignocerate  (endoplasmic reticulum)
   Genes: ACSL4 or ACSBG1 or ACSL3 or ACSBG2 or SLC27A2 or ACSL1 or ACSL6 or ACSL5

33. Long-Chain-Fatty-Acid Coenzyme A Ligase, EC 6.2.1.3
   (15Z)-tetracosenoyl-CoA + AMP + PPi ⇌ ATP + CoA + nervonic acid  (endoplasmic reticulum)
   Genes: ACSL4 or ACSBG1 or ACSL3 or ACSBG2 or SLC27A2 or ACSL1 or ACSL6 or ACSL5

34. Long-Chain-Fatty-Acid Coenzyme A Ligase, EC 6.2.1.3
   AMP + hexacosanoyl-CoA + PPi ⇌ ATP + cerotic acid + CoA  (endoplasmic reticulum)
   Genes: ACSL4 or ACSBG1 or ACSL3 or ACSBG2 or SLC27A2 or ACSL1 or ACSL6 or ACSL5

35. Long-Chain-Fatty-Acid Coenzyme A Ligase, EC 6.2.1.3
   AMP + hexacosenoyl-CoA + PPi ⇌ ATP + CoA + ximenic acid  (endoplasmic reticulum)
   Genes: ACSL4 or ACSBG1 or ACSL3 or ACSBG2 or SLC27A2 or ACSL1 or ACSL6 or ACSL5

36. HMR_2981, EC 6.2.1.3
   AMP + linolenoyl-CoA + PPi ⇌ ATP + CoA + linolenate  (endoplasmic reticulum)
   Genes: ACSL4 or ACSBG1 or ACSL3 or ACSBG2 or SLC27A2 or ACSL1 or ACSL6 or ACSL5

37. Long-Chain-Fatty-Acid Coenzyme A Ligase, EC 6.2.1.3
   (6Z,9Z,12Z,15Z)-octadecatetraenoyl-CoA + AMP + PPi ⇌ ATP + CoA + stearidonic acid  (endoplasmic reticulum)
   Genes: ACSL4 or ACSBG1 or ACSL3 or ACSBG2 or SLC27A2 or ACSL1 or ACSL6 or ACSL5

38. Long-Chain-Fatty-Acid Coenzyme A Ligase, EC 6.2.1.3
   (8Z,11Z,14Z,17Z)-eicosatetraenoyl-CoA + AMP + PPi ⇌ ATP + CoA + omega-3-arachidonic acid  (endoplasmic reticulum)
   Genes: ACSL4 or ACSBG1 or ACSL3 or ACSBG2 or SLC27A2 or ACSL1 or ACSL6 or ACSL5

39. HMR_2984, EC 6.2.1.3
   (5Z,8Z,11Z,14Z,17Z)-eicosapentaenoyl-CoA + AMP + PPi ⇌ ATP + CoA + EPA  (endoplasmic reticulum)
   Genes: ACSL4 or ACSBG1 or ACSL3 or ACSBG2 or SLC27A2 or ACSL1 or ACSL6 or ACSL5
   Evidence: PMID 10479480, 9784915

40. Long-Chain-Fatty-Acid Coenzyme A Ligase, EC 6.2.1.3
   (7Z,10Z,13Z,16Z,19Z)-docosapentaenoyl-CoA + AMP + PPi ⇌ ATP + CoA + DPA  (endoplasmic reticulum)
   Genes: ACSL4 or ACSBG1 or ACSL3 or ACSBG2 or SLC27A2 or ACSL1 or ACSL6 or ACSL5

41. Long-Chain-Fatty-Acid Coenzyme A Ligase, EC 6.2.1.3
   (9Z,12Z,15Z,18Z,21Z)-TPA + ATP + CoA ⇌ (9Z,12Z,15Z,18Z,21Z)-tetracosapentaenoyl-CoA + AMP + PPi  (endoplasmic reticulum)
   Genes: ACSL4 or ACSBG1 or ACSL3 or ACSBG2 or SLC27A2 or ACSL1 or ACSL6 or ACSL5

42. HMR_2987, EC 6.2.1.3
   (6Z,9Z,12Z,15Z,18Z,21Z)-THA + ATP + CoA ⇌ (6Z,9Z,12Z,15Z,18Z,21Z)-tetracosahexaenoyl-CoA + AMP + PPi  (endoplasmic reticulum)
   Genes: ACSL4 or ACSBG1 or ACSL3 or ACSBG2 or SLC27A2 or ACSL1 or ACSL6 or ACSL5
   Evidence: PMID 9784915

43. Long-Chain-Fatty-Acid Coenzyme A Ligase, EC 6.2.1.3
   (4Z,7Z,10Z,13Z,16Z,19Z)-docosahexaenoyl-CoA + AMP + PPi ⇌ ATP + CoA + DHA  (endoplasmic reticulum)
   Genes: ACSL4 or ACSBG1 or ACSL3 or ACSBG2 or SLC27A2 or ACSL1 or ACSL6 or ACSL5

44. Long-Chain-Fatty-Acid Coenzyme A Ligase, EC 6.2.1.3
   (11Z,14Z,17Z)-eicosatrienoic acid + ATP + CoA ⇌ (11Z,14Z,17Z)-eicosatrienoyl-CoA + AMP + PPi  (endoplasmic reticulum)
   Genes: ACSL4 or ACSBG1 or ACSL3 or ACSBG2 or SLC27A2 or ACSL1 or ACSL6 or ACSL5

45. Long-Chain-Fatty-Acid Coenzyme A Ligase, EC 6.2.1.3
   13,16,19-docosatrienoic acid + ATP + CoA ⇌ 13,16,19-docosatrienoyl-CoA + AMP + PPi  (endoplasmic reticulum)
   Genes: ACSL4 or ACSBG1 or ACSL3 or ACSBG2 or SLC27A2 or ACSL1 or ACSL6 or ACSL5

46. HMR_2991, EC 6.2.1.3
   AMP + linoleoyl-CoA + PPi ⇌ ATP + CoA + linoleate  (endoplasmic reticulum)
   Genes: ACSL4 or ACSBG1 or ACSL3 or ACSBG2 or SLC27A2 or ACSL1 or ACSL6 or ACSL5
   Evidence: PMID 8584017

47. HMR_2992, EC 6.2.1.3
   AMP + gamma-linolenoyl-CoA + PPi ⇌ ATP + CoA + gamma-linolenate  (endoplasmic reticulum)
   Genes: ACSL4 or ACSBG1 or ACSL3 or ACSBG2 or SLC27A2 or ACSL1 or ACSL6 or ACSL5
   Evidence: PMID 8584017

48. Long-Chain-Fatty-Acid Coenzyme A Ligase, EC 6.2.1.3
   AMP + dihomo-gamma-linolenoyl-CoA + PPi ⇌ ATP + CoA + dihomo-gamma-linolenate  (endoplasmic reticulum)
   Genes: ACSL4 or ACSBG1 or ACSL3 or ACSBG2 or SLC27A2 or ACSL1 or ACSL6 or ACSL5

49. HMR_2996, EC 6.2.1.3
   AMP + arachidonyl-CoA + PPi ⇌ arachidonate + ATP + CoA  (endoplasmic reticulum)
   Genes: ACSL4 or ACSBG1 or ACSL3 or ACSBG2 or SLC27A2 or ACSL1 or ACSL6 or ACSL5
   Evidence: PMID 8584017, 12525535, 11889465

50. Long-Chain-Fatty-Acid Coenzyme A Ligase, EC 6.2.1.3
   (7Z,10Z,13Z,16Z)-docosatetraenoyl-CoA + AMP + PPi ⇌ adrenic acid + ATP + CoA  (endoplasmic reticulum)
   Genes: ACSL4 or ACSBG1 or ACSL3 or ACSBG2 or SLC27A2 or ACSL1 or ACSL6 or ACSL5

51. Long-Chain-Fatty-Acid Coenzyme A Ligase, EC 6.2.1.3
   (9Z,12Z,15Z,18Z)-TTA + ATP + CoA ⇌ (9Z,12Z,15Z,18Z)-tetracosatetraenoyl-CoA + AMP + PPi  (endoplasmic reticulum)
   Genes: ACSL4 or ACSBG1 or ACSL3 or ACSBG2 or SLC27A2 or ACSL1 or ACSL6 or ACSL5

52. HMR_3000, EC 6.2.1.3
   (6Z,9Z,12Z,15Z,18Z)-TPA + ATP + CoA ⇌ (6Z,9Z,12Z,15Z,18Z)-tetracosapentaenoyl-CoA + AMP + PPi  (endoplasmic reticulum)
   Genes: ACSL4 or ACSBG1 or ACSL3 or ACSBG2 or SLC27A2 or ACSL1 or ACSL6 or ACSL5
   Evidence: PMID 10479480, 9784915

53. Long-Chain-Fatty-Acid Coenzyme A Ligase, EC 6.2.1.3
   (4Z,7Z,10Z,13Z,16Z)-DPA + ATP + CoA ⇌ (4Z,7Z,10Z,13Z,16Z)-docosapentaenoyl-CoA + AMP + PPi  (endoplasmic reticulum)
   Genes: ACSL4 or ACSBG1 or ACSL3 or ACSBG2 or SLC27A2 or ACSL1 or ACSL6 or ACSL5

54. Long-Chain-Fatty-Acid Coenzyme A Ligase, EC 6.2.1.3
   (11Z,14Z)-eicosadienoic acid + ATP + CoA ⇌ (11Z,14Z)-eicosadienoyl-CoA + AMP + PPi  (endoplasmic reticulum)
   Genes: ACSL4 or ACSBG1 or ACSL3 or ACSBG2 or SLC27A2 or ACSL1 or ACSL6 or ACSL5

55. Long-Chain-Fatty-Acid Coenzyme A Ligase, EC 6.2.1.3
   (13Z,16Z)-docosadienoic acid + ATP + CoA ⇌ (13Z,16Z)-docosadienoyl-CoA + AMP + PPi  (endoplasmic reticulum)
   Genes: ACSL4 or ACSBG1 or ACSL3 or ACSBG2 or SLC27A2 or ACSL1 or ACSL6 or ACSL5